Fructose and mannose metabolism - Paraburkholderia sp. DD10
KEGG pathway padd00051
Organism: Paraburkholderia sp. DD10 (Prokaryotes > Bacteria > Betaproteobacteria > Paraburkholderia)
The steps and any description are KEGG's general ones. This genome's genes are matched to them by orthology.
Only part of this genome's gene assignments is listed here.
Class: Metabolism > Carbohydrate metabolism

Reactions
* GDP-mannose => GDP-4-dehydro-6-deoxy-D-mannose. GDP-mannose <=> GDP-4-dehydro-6-deoxy-D-mannose + H2O (R00888, EC 4.2.1.47). Catalysed by GDPmannose 4,6-dehydratase: gmd (ACOCG7_20475), gmd (ACOCG7_33645).
* D-Glyceraldehyde 3-phosphate <=> Glycerone phosphate (R01015, EC 5.3.1.1). Catalysed by triosephosphate isomerase (TIM): tpiA (ACOCG7_17270).
* L-Rhamnonate => 2-Dehydro-3-deoxy-L-rhamnonate. L-Rhamnonate <=> 2-Dehydro-3-deoxy-L-rhamnonate + H2O (R03774, EC 4.2.1.90). Catalysed by L-rhamnonate dehydratase: rhmD (ACOCG7_08795).

Modules complete in this genome
* GDP-6-deoxy-Tal biosynthesis, GDP-Man => GDP-6-deoxy-Tal (M01019)
